AGORA2 Enterococcus faecium EnGen0305: Sphingolipid metabolism
Organism: Enterococcus faecium EnGen0305
6 reactions and 9 genes.

1. N-Acetyl-D-galactosaminyl-(N-acetylneuraminyl)-D-galactosyl-D-glucosylceramide Hydrolase (AGAGGCERH)
   N-Acetyl-D-galactosaminyl-1,4-beta-N-acetylneuraminyl-2,3-alpha-D- galactosyl-1,4-beta-D-glucosylceramide + H2O <-> N-acetylneuraminate + GA2  (cytosol)
   Genes: UK3_RS15395 or UK3_RS11065 or UK3_RS10895 or UK3_RS12300 or UK3_RS07675 or WP_002298835.1

2. (N-Acetylneuraminyl)-D-galactosyl-D-glucosylceramide hydrolase (DGALGCH)
   beta-D-Galactosyl-1,4-beta-D-glucosylceramide + N-acetylneuraminate <-> alpha-N-acetylneuraminosyl-(2->3)-beta-D-galactosyl-(1->4)-beta-D-glucosylceramide(1-) + H2O  (cytosol)
   Genes: UK3_RS15395 or UK3_RS11065 or UK3_RS10895 or UK3_RS12300 or UK3_RS07675 or WP_002298835.1

3. beta-D-Galactosyl-1,4-beta-D-glucosylceramide galactohydrolase (BGBGCGH)
   beta-D-Galactosyl-1,4-beta-D-glucosylceramide + H2O <-> D-Galactose + D-glucosyl-N-acylsphingosine  (cytosol)
   Genes: WP_002327845.1 or WP_002297670.1

4. beta-D-Galactosyl-1,4-beta-D-glucosylceramide galactohydrolase (BGSLGCGH)
   beta-D-Galactosyl-1,4-beta-D-glucosylceramide + H2O <-> beta D-Galactose + D-glucosyl-N-acylsphingosine  (cytosol)
   Genes: WP_002327845.1 or WP_002297670.1

5. Sialidase, Cytosol (Neu2) (NEU21)
   N-acetylneuraminosyl-D-galactosyl-N-acetyl-D-galactosaminyl-(N-acetylneuraminosyl)-D-galactosyl-D-glucosylceramide dianion + H2O -> N-acetylneuraminate + ganglioside GM1  (cytosol)
   Genes: UK3_RS07675 or WP_002298835.1 or UK3_RS15395 or UK3_RS11065 or UK3_RS12300 or UK3_RS10895

6. Serine C-Palmitoyltransferase (SERPT), EC 2.3.1.50
   H+ + Palmitoyl-CoA (n-C16:0CoA) + L-serine -> (2S)-1-hydroxy-3-oxooctadecan-2-aminium + CO2 + CoA  (cytosol)
   Genes: pflB